Pathway: Glycerophospholipid metabolism - Francisella tularensis subsp. holarctica FTT_1
KEGG pathway ftc00564
Organism: Francisella tularensis subsp. holarctica FTT_1 (Prokaryotes > Bacteria > other Gammaproteobacteria > Francisella)
Derived from the reference map by orthology, which does not show that the pathway is active here.
Class: Metabolism > Lipid metabolism

[Phosphatidylethanolamine (PE) biosynthesis, PA => PS => PE (module M00093, complete in this genome)]
Step 1: Phosphatidate => CDP-diacylglycerol. CTP + Phosphatidate <=> Diphosphate + CDP-diacylglycerol (R01799, EC 2.7.7.41). Catalysed by phosphatidate cytidylyltransferase: DA46_487.
Step 2: CDP-diacylglycerol => Phosphatidylserine. CDP-diacylglycerol + L-Serine <=> CMP + Phosphatidylserine (R01800, EC 2.7.8.8). Catalysed by CDP-diacylglycerol---serine O-phosphatidyltransferase: DA46_380.
Step 3: Phosphatidylserine => Phosphatidylethanolamine. Phosphatidylserine <=> Phosphatidylethanolamine + CO2 (R02055, EC 4.1.1.65). Catalysed by phosphatidylserine decarboxylase: psd (DA46_246).

[Further reactions]
  Phosphatidylcholine => Choline phosphate + 1,2-Diacyl-sn-glycerol. Phosphatidylcholine + H2O <=> 1,2-Diacyl-sn-glycerol + Choline phosphate (R01312, EC 3.1.4.3). Catalysed by phospholipase C: DA46_564.
  sn-Glycero-3-phosphocholine => sn-Glycerol 3-phosphate + Choline. sn-Glycero-3-phosphocholine + H2O <=> Choline + sn-Glycerol 3-phosphate (R01030, EC 3.1.4.46). Catalysed by glycerophosphoryl diester phosphodiesterase: DA46_1240, DA46_1979.
  sn-Glycerol 3-phosphate <=> Glycerone phosphate. sn-Glycerol 3-phosphate + NAD+ <=> Glycerone phosphate + NADH + H+ (R00842, EC 1.1.1.94). Catalysed by glycerol-3-phosphate dehydrogenase (NAD(P)+): DA46_334.
  1-Acyl-sn-glycerol 3-phosphate => Phosphatidate. Phosphatidate + CoA <=> 1-Acyl-sn-glycerol 3-phosphate + Acyl-CoA (R02241, EC 2.3.1.51). Catalysed by 1-acyl-sn-glycerol-3-phosphate acyltransferase: DA46_648, DA46_649.
  sn-Glycerol 3-phosphate <=> Glycerone phosphate. sn-Glycerol 3-phosphate + NADP+ <=> Glycerone phosphate + NADPH + H+ (R00844, EC 1.1.1.94). Catalysed by glycerol-3-phosphate dehydrogenase (NAD(P)+): DA46_334.
  sn-Glycerol 3-phosphate <=> Glycerone phosphate. sn-Glycerol 3-phosphate + FAD <=> Glycerone phosphate + FADH2 (R00848, EC 1.1.5.3). Catalysed by glycerol-3-phosphate dehydrogenase: DA46_973.
  sn-Glycerol 3-phosphate => 1-Acyl-sn-glycerol 3-phosphate. Acyl phosphate + sn-Glycerol 3-phosphate <=> 1-Acyl-sn-glycerol 3-phosphate + Orthophosphate (R12241, EC 2.3.1.275). Catalysed by acyl phosphate:glycerol-3-phosphate acyltransferase: plsY (DA46_1969).
  Phosphatidylethanolamine => Ethanolamine phosphate + 1,2-Diacyl-sn-glycerol. Phosphatidylethanolamine + H2O <=> 1,2-Diacyl-sn-glycerol + Ethanolamine phosphate (R02052, EC 3.1.4.3). Catalysed by phospholipase C: DA46_564.
  sn-Glycero-3-phosphoethanolamine => Ethanolamine + sn-Glycerol 3-phosphate. sn-Glycero-3-phosphoethanolamine + H2O <=> Ethanolamine + sn-Glycerol 3-phosphate (R01470, EC 3.1.4.46). Catalysed by glycerophosphoryl diester phosphodiesterase: DA46_1240, DA46_1979.
  CDP-diacylglycerol => Phosphatidylglycerophosphate. CDP-diacylglycerol + sn-Glycerol 3-phosphate <=> CMP + Phosphatidylglycerophosphate (R01801, EC 2.7.8.5). Catalysed by CDP-diacylglycerol---glycerol-3-phosphate 3-phosphatidyltransferase: pgsA (DA46_485).
  Phosphatidylglycerol => 1,2-Diacyl-sn-glycerol + 1,2-Diacyl-sn-glycerol. Phosphatidylglycerol + H2O <=> 1,2-Diacyl-sn-glycerol + sn-Glycerol 3-phosphate (R02027, EC 3.1.4.3). Catalysed by phospholipase C: DA46_564.
  Phosphatidylglycerol => Cardiolipin. 2 Phosphatidylglycerol <=> Cardiolipin + Glycerol (R07390, EC 2.7.8.-). Catalysed by cardiolipin synthase A/B: cls (DA46_1575), cls (DA46_1576).
  CDP-diacylglycerol => Phosphatidylcholine. CDP-diacylglycerol + Choline <=> CMP + Phosphatidylcholine (R05794, EC 2.7.8.24). Catalysed by phosphatidylcholine synthase: DA46_140.

[Modules complete in this genome]
  Phosphatidylethanolamine (PE) biosynthesis, PA => PS => PE (M00093)
